Glycine, serine, alanine, and threonine metabolism in Prevotella amnii DNF00058
Subsystem of AGORA2 Prevotella amnii DNF00058, a genome-scale metabolic model of Prevotella amnii DNF00058, version 2.01. It holds 8 reactions and 10 genes.
Reactions are grouped by the subsystem they have in other AGORA2 strains.

1. aspartate-semialdehyde dehydrogenase, EC 1.2.1.11
   L-Aspartate 4-semialdehyde + Nicotinamide adenine dinucleotide phosphate + hydrogenphosphate <-> 4-Phospho-L-aspartate + proton + Nicotinamide adenine dinucleotide phosphate - reduced  (cytoplasm)
   Genes: HMPREF9302_RS04730

2. aspartate kinase, EC 2.7.2.4
   L-aspartate + ATP <-> 4-Phospho-L-aspartate + ADP  (cytoplasm)
   Genes: HMPREF9302_RS01730

3. 3-Phospho-D-glycerateNAD+ 2-oxidoreductase, EC 1.1.1.95
   3-Phospho-D-glycerate + Nicotinamide adenine dinucleotide <-> 3-phosphonatooxypyruvate(3-) + proton + Nicotinamide adenine dinucleotide - reduced  (cytoplasm)
   Genes: HMPREF9302_RS06460 or HMPREF9302_RS00615

4. Phosphoserine Transaminase, EC 2.6.1.52
   3-phosphonatooxypyruvate(3-) + L-glutamate -> 2-Oxoglutarate + O-Phospho-L-serine  (cytoplasm)
   Genes: HMPREF9302_RS00610

5. Phosphoserine Phosphatase (L-Serine), EC 3.1.3.3
   Water + O-Phospho-L-serine -> hydrogenphosphate + L-serine  (cytoplasm)
   Genes: HMPREF9302_RS00345

6. Glycine Hydroxymethyltransferase, Reversible, EC 2.1.2.1
   L-serine + 5,6,7,8-Tetrahydrofolate <-> Glycine + Water + 5,10-Methylenetetrahydrofolate  (cytoplasm)
   Genes: HMPREF9302_RS01385

7. glycine C-acetyltransferase, EC 2.3.1.29
   Acetyl-CoA + Glycine <-> L-2-amino-3-oxobutanoic acid + Coenzyme A  (cytoplasm)
   Genes: HMPREF9302_RS08650 or HMPREF9302_RS02070

8. L-threonine dehydrogenase, EC 1.1.1.103
   Nicotinamide adenine dinucleotide + L-threonine -> L-2-amino-3-oxobutanoic acid + proton + Nicotinamide adenine dinucleotide - reduced  (cytoplasm)
   Genes: HMPREF9302_RS02050

Genes: HMPREF9302_RS04730, HMPREF9302_RS01730, HMPREF9302_RS01385, HMPREF9302_RS08650, HMPREF9302_RS02070, HMPREF9302_RS06460, HMPREF9302_RS00615, HMPREF9302_RS00610, HMPREF9302_RS00345, HMPREF9302_RS02050